Cupriavidus_0 (cgj-tang/MAMBO_MCMC_run): Naphthalene degradation
Organism: an organism or community that the file does not name
4 reactions and 4 genes.
The model file names no subsystems; reactions are grouped by the subsystem or pathway that their identifiers have in BiGG, VMH, KEGG or MetaCyc, so a group may be only a fragment of its pathway.

- Succinyl-CoA + Naphthyl-2-methyl-succinic acid <=> Succinate + Naphthyl-2-methyl-succinyl-CoA in the cytosol_0. rxn04713 (EC 2.8.3.-), encoded by unknown gene and ((kb|g.551.peg.4878) or (kb|g.551.peg.1125)).
- NADH + O2 + 2 H+ + 4-Hydroxymethylsalicylate => H2O + NAD + CO2 + 4-Hydroxymethylcatechol in the cytosol_0. salicylate,NADH:oxygen oxidoreductase (EC 1.14.13.1), encoded by (kb|g.551.peg.2083) or (kb|g.551.peg.6583).
- NADH + O2 + 2 H+ + m-Cresotic acid => H2O + NAD + CO2 + 4-Methylcatechol in the cytosol_0. salicylate,NADH:oxygen oxidoreductase (EC 1.14.13.1), encoded by (kb|g.551.peg.2083) or (kb|g.551.peg.6583).
- NADH + O2 + 2 H+ + 3-Methylsalicylate => H2O + NAD + CO2 + 3-Methylcatechol in the cytosol_0. salicylate,NADH:oxygen oxidoreductase (EC 1.14.13.1), encoded by (kb|g.551.peg.2083) or (kb|g.551.peg.6583).